One subsystem of model_Cparapsilosis_Clean (Jeong-Ih-Shin/polymicrobial-otitis-gem), a genome-scale metabolic model of an organism or community that the file does not name: 28 reactions and 37 genes.

reaction | equation | compartment | EC | gene rule | PMID
(S)-Lactaldehyde + NADP+ <=> Methylglyoxal + NADPH + H+ | C00424_(S)-Lactaldehyde + C00006_NADP+ <=> C00005_NADPH + C00080_H+ + C00546_Methylglyoxal | cytoplasmic | 1.1.1.283, 1.2.1.49 | CPAR2_104540 or CPAR2_104460 or CPAR2_304270 | -
ATP + Pyruvate + HCO3- => ADP + Orthophosphate + Oxaloacetate | C00002_ATP + C00022_Pyruvate + C00080_H+ + C00288_HCO3- => C00008_ADP + C00036_Oxaloacetate + C00009_Orthophosphate | cytoplasmic | 6.4.1.1 | CPAR2_402090 | -
ADP + Phosphoenolpyruvate => ATP + Pyruvate | C00008_ADP + C00074_Phosphoenolpyruvate => C00002_ATP + C00022_Pyruvate | cytoplasmic | 2.7.1.40 | CPAR2_209240 | -
ATP + Acetate => Diphosphate + Acetyl adenylate | C00002_ATP + C00033_Acetate => C05993_Acetyl adenylate + C00013_Diphosphate | cytoplasmic | 6.2.1.1 | CPAR2_405810 or CPAR2_106960 | -
Acetyl adenylate + CoA => AMP + Acetyl-CoA | C05993_Acetyl adenylate + C00010_CoA => C00024_Acetyl-CoA + C00020_AMP | cytoplasmic | 6.2.1.1 | CPAR2_106960 or CPAR2_405810 | -
Acetyl-CoA + H2O => CoA + Acetate | C00024_Acetyl-CoA + C00001 => C00010_CoA + C00033_Acetate | cytoplasmic | 3.1.2.1 | CPAR2_101620 | -
2 Acetyl-CoA <=> CoA + Acetoacetyl-CoA | 2 C00024_Acetyl-CoA <=> C00010_CoA + C00332_Acetoacetyl-CoA | cytoplasmic | 2.3.1.9, 2.3.1.16 | CPAR2_800020 or CPAR2_212810 or CPAR2_503690 or CPAR2_212970 | -
Acetyl-CoA + H2O + Glyoxylate => (S)-Malate + CoA | C00024_Acetyl-CoA + C00048_Glyoxylate + C00001 => C00010_CoA + C00149_(S)-Malate | cytoplasmic | 2.3.3.9 | CPAR2_803890 | -
(S)-Malate + NAD+ <=> Oxaloacetate + NADH + H+ | C00003_NAD+ + C00149_(S)-Malate <=> C00036_Oxaloacetate + C00004_NADH + C00080_H+ | cytoplasmic | 1.1.1.37, 1.1.1.299 | CPAR2_400470 or CPAR2_803750 or CPAR2_404310 | -
(R)-Lactaldehyde + NAD+ <=> Methylglyoxal + NADH + H+ | C00937_(R)-Lactaldehyde + C00003_NAD+ <=> C00004_NADH + C00080_H+ + C00546_Methylglyoxal | cytoplasmic | 1.1.1.78, 1.1.1.79 | CPAR2_407610 | -
ATP + Acetyl-CoA + HCO3- => ADP + Orthophosphate + Malonyl-CoA | C00024_Acetyl-CoA + C00002_ATP + C00080_H+ + C00288_HCO3- => C00008_ADP + C00009_Orthophosphate + C00083_Malonyl-CoA | cytoplasmic | 6.4.1.2 | CPAR2_804060 or CPAR2_105520 | -
(R)-S-Lactoylglutathione <=> Glutathione + Methylglyoxal | C03451_(R)-S-Lactoylglutathione <=> C00051_Glutathione + C00546_Methylglyoxal | cytoplasmic | 3.5.1.33 | - | -
Methylglyoxal + H2O => (R)-Lactate | C00001 + C00546_Methylglyoxal => C00256_(R)-Lactate | cytoplasmic | 4.2.1.130 | CPAR2_400560 or CPAR2_103080 or CPAR2_400420 | -
(R)-Lactate + 2 Ferricytochrome c => Pyruvate + 2 Ferrocytochrome c + 2 H+ | 2 C00125_Ferricytochrome c + C00256_(R)-Lactate => 2 C00126_Ferrocytochrome c + C00022_Pyruvate + 2 C00080_H+ | cytoplasmic | 1.1.2.3 | - | -
Pyruvate + Thiamin diphosphate => 2-(alpha-Hydroxyethyl)thiamine diphosphate + CO2 | C00068_Thiamin diphosphate + C00022_Pyruvate => C05125_2-(alpha-Hydroxyethyl)thiamine diphosphate + C00011 | cytoplasmic | 4.1.1.1 | CPAR2_405780 or CPAR2_501020 | -
ATP + Oxaloacetate => ADP + Phosphoenolpyruvate + CO2 | C00036_Oxaloacetate + C00002_ATP => C00008_ADP + C00074_Phosphoenolpyruvate + C00011 | cytoplasmic | 5.1.1.24 | - | -
Oxaloacetate => Pyruvate + CO2 | C00036_Oxaloacetate => C00022_Pyruvate + C00011 | cytoplasmic | 1.1.1.40 | - | -
(S)-Malate <=> Fumarate + H2O | C00149_(S)-Malate <=> C00122_Fumarate + C00001 | cytoplasmic | 4.2.1.2 | CPAR2_808200 or CPAR2_205830 | -
(R)-S-Lactoylglutathione + H2O => Glutathione + (R)-Lactate | C03451_(R)-S-Lactoylglutathione + C00001 => C00051_Glutathione + C00256_(R)-Lactate | cytoplasmic | 3.1.2.6 | CPAR2_407100 | -
Acetaldehyde + NAD+ + H2O => Acetate + NADH + H+ | C00084_Acetaldehyde + C00003_NAD+ + C00001 => C00004_NADH + C00080_H+ + C00033_Acetate | cytoplasmic | 1.2.1.5, 1.2.1.3 | CPAR2_109500 or CPAR2_108810 or CPAR2_702980 or CPAR2_203980 or CPAR2_212210 or CPAR2_203980 | -
(R)-2-Hydroxybutane-1,2,4-tricarboxylate + CoA => Acetyl-CoA + H2O + 2-Oxoglutarate | C00024_Acetyl-CoA + C00026_2-Oxoglutarate + C00001 => C00010_CoA + C01251_(R)-2-Hydroxybutane-1,2,4-tricarboxylate | cytoplasmic | - | - | -
Acetaldehyde + NADP+ + H2O => Acetate + NADPH + H+ | C00084_Acetaldehyde + C00006_NADP+ + C00001 => C00005_NADPH + C00080_H+ + C00033_Acetate | cytoplasmic | 1.2.1.4, 1.2.1.5 | CPAR2_212210 or CPAR2_108810 or CPAR2_203980 | -
Acetyl-CoA + 3-Methyl-2-oxobutanoic acid + H2O => alpha-Isopropylmalate + CoA | C00024_Acetyl-CoA + C00141_3-Methyl-2-oxobutanoic acid + C00001 => C00010_CoA + C02504_alpha-Isopropylmalate | cytoplasmic | 2.3.3.13 | CPAR2_806650 or CPAR2_109620 | -
(S)-Malate + NAD+ => Pyruvate + CO2 + NADH + H+ | C00003_NAD+ + C00149_(S)-Malate => C00004_NADH + C00022_Pyruvate + C00080_H+ + C00011 | cytoplasmic | 1.1.1.39 | - | -
(S)-Malate <=> Fumarate + H2O | C00149_(S)-Malate <=> C00001 + C00122_Fumarate | mitochondria | 4.2.1.2 | CPAR2_808200 or CPAR2_205830 | -
Oxaloacetate => Pyruvate + CO2 | C00036_Oxaloacetate => C00011 + C00022_Pyruvate | mitochondria | 1.1.1.38 | CPAR2_602260 | -
Pyruvate + Thiamin diphosphate => 2-(alpha-Hydroxyethyl)thiamine diphosphate + CO2 | C00022_Pyruvate + C00068_Thiamin diphosphate => C00011 + C05125_2-(alpha-Hydroxyethyl)thiamine diphosphate | mitochondria | 1.2.4.1 | CPAR2_402950 or CPAR2_500040 | -
(S)-Malate + NAD+ => Pyruvate + CO2 + NADH + H+ | C00149_(S)-Malate + C00003_NAD+ => C00011 + C00080_H+ + C00022_Pyruvate + C00004_NADH | mitochondria | 1.1.1.38 | CPAR2_602260 | -

Subsystem: Pyruvate metabolism